KBase model GCF_001653755.1: beta-Alanine metabolism
Organism: Dokdonia donghaensis DSW-1
5 reactions and 6 genes.
The model file names no subsystems; reactions are grouped by the subsystem or pathway that their identifiers have in BiGG, VMH, KEGG or MetaCyc, so a group may be only a fragment of its pathway.

1. 3-Hydroxypropionyl-CoA hydro-lyase, EC 4.2.1.116, 4.2.1.17
   3-Hydroxypropanoyl-CoA <=> H2O + Acrylyl-CoA  (cytosol)
   Genes: I597_RS09140 and I597_RS05495 and I597_RS02540

2. L-aspartate 1-carboxy-lyase (beta-alanine-forming), EC 4.1.1.11, 4.1.1.15
   L-Aspartate + H+ => CO2 + beta-Alanine  (cytosol)
   Genes: I597_RS02025

3. 3-aminopropanal:NAD+ oxidoreductase, EC 1.2.1.-, 1.2.1.19, 1.2.1.3
   NADH + 2 H+ + beta-Alanine <=> H2O + NAD + 3-Aminopropanal  (cytosol)
   Genes: I597_RS13150

4. primary-amine oxidase, EC 1.4.3.21, 1.4.3.22, 1.4.3.6
   NH3 + H2O2 + 3-Aminopropanal => H2O + O2 + 1,3-Propanediamine  (cytosol)

5. (R)-Pantoate:beta-alanine ligase (AMP-forming), EC 6.3.2.1
   ATP + beta-Alanine + Pantoate => PPi + AMP + 2 H+ + PAN  (cytosol)
   Genes: I597_RS02020